BiGGr 562_29139: Exchange and demand reactions
Organism: Escherichia coli (genome 562.29139)
337 reactions.

Boundary reactions, extracellular space, both ways: hydrogenphosphate; carbon dioxide; iron(3+); hydron; manganese(2+); iron(2+); D-glucopyranose; zinc(2+); magnesium(2+); cob(I)alamin(1-); calcium(2+); nickel(2+); copper(2+); selenate; cobalt(2+); water; molybdate; sulfate; ammonium; potassium(1+); sodium(1+); chloride; dioxygen; tungstate; selenite(2-).

Boundary reactions, extracellular space, leaves the system: L-methionine; L-methionine (S)-S-oxide; N-acetyl-D-glucosamine; cellobiose; (R)-carnitine; hypoxanthine; L-isoleucine zwitterion; choline; (S)-lactate; L-leucine zwitterion; D-gluconate; nitrate; L-ornithinium(1+); L-glutamine; L-proline; glycerol; D-mannopyranose; adenine; gamma-aminobutyric acid; acetate; 2-oxoglutarate(2-); L-alanine; L-argininium(1+); L-aspartate(1-); pyruvate; succinate(2-); thymidine; D-ribofuranose; L-tyrosine; cytidine; 2'-deoxycytidine; fumarate(2-); D-glucitol; L-glutamate(1-); guanine; biotinate; 1,4-butanediammonium; spermidine(3+); thymine; xanthosine; 1-(5-hydroxy-2-oxo-2,3-dihydroimidazol-4-yl)urea; uracil; L-valine zwitterion; 7H-xanthine; 2'-deoxyguanosine; aldehydo-L-arabinose; beta-D-fructofuranose; alpha-D-galactose; D-xylopyranose; 2'-deoxyuridine; formate; glycine; dihydrogen; L-lysinium(1+); L-serine; thiamine(1+); L-tryptophan zwitterion; 2'-deoxyinosine; FMN; glutathione disulfide(2-); trimethylamine N-oxide; acetaldehyde; melibiose; sucrose; alpha,alpha-trehalose; palmitoleate; (R)-lactate; myristoleate; hydrogen sulfide; glutathionate(1-); meso-2,6-diaminopimelic acid dizwitterion; N-acetyl-beta-neuraminate; adenosine 5'-monophosphate(2-); dihydroxyacetone; alpha-L-fucose; D-Methionine; L-tartrate(2-); taurine; Maltopentaose; D-glyceraldehyde; D-glucopyranuronate; NMN(-); carbamimidic acid; beta-D-fructofuranose 6-phosphate(2-); L-rhamnopyranose; tetradecanoate; glycolate; D-glucopyranose 6-phosphate(2-); 2-dehydro-3-deoxy-D-gluconate; S-methyl-L-methionine; galactarate(2-); L-idonate; 3H-indole; trans-3-coumarate; acetoacetate; N-acetyl-D-mannosamine; aldehydo-D-galacturonate; adenosine; inosine; sn-glycerol 3-phosphate(2-); butyrate; lactose; octadecanoate; nicotinate; 2'-deoxyadenosine; D-serine; alpha-D-glucosamine 6-phosphate(1-); cadaverine(2+); oleate; cyanate; D-galactonate; glycine betaine; sulfite; L-ascorbic acid; beta-alanine; agmatinium(2+); myo-inositol hexakisphosphate(12-); hydrogenphosphite; hexanoate; L-lyxopyranose; N-Acetylmuramate; decanoate; aldehydo-D-allose; octanoate; 4-(trimethylammonio)butanoate; L-xylulose; GDP(3-); GTP(4-); trimethylammonium; D-fructofuranuronate; Maltotriose; cobinamide; Aerobactin; Coprogen; methane; cobamamide; propionate; nitric oxide; Flavin adenine dinucleotide oxidized; methanol; Fe(III)dicitrate; Fe(III)hydroxamate; Ferrichrome; Fe-enterobactin; Generic ferrioxamine-Fe-III; 3'-AMP(2-); guanosine 3'-monophosphate(2-); 3'-UMP(2-); D-glycerate; (enterobacterial common antigen)x4 core oligosaccharide lipid A.

Boundary reactions, extracellular space, leaves the system: (R)-malate(2-); mercury(2+); ferroheme b(2-); methanesulfonate; 2',3'-cyclic AMP(1-); 2',3'-cyclic GMP(1-); 2',3'-cyclic UMP(1-); sulfonatoacetate; butane-1-sulfonate; ethanesulfonate; tyraminium; IMP(2-); Fe(III)hydoxamate, unloaded; 2,3-diaminopropionate; cadmium(2+); enterobactin; Ferrichrome minus Fe(III); L-cysteinylglycine zwitterion; N,N'-diacetylchitobiose; guanosine 5'-monophosphate(2-); hydrogen peroxide; uridine 5'-monophosphate(2-); pyridoxaminium(1+); fructosyllysine(1+); Phosphoethanolamine KDO(2)-lipid (A); Hepta-acylated core oligosaccharide lipid A (E. coli); ethanolaminium(1+); hexadecanoate; D-glucarate(2-); D-alanine; D-mannitol; maltose; (R)-pantothenate; L-asparagine; citrate(3-); (S)-malate(2-); nitrite; 2-ammonio-2-deoxy-D-glucopyranose; myo-inositol; L-phenylalanine zwitterion; L-threonine zwitterion; uridine; dodecanoate; D-ribofuranose 5-phosphate(2-); glycerol 2-phosphate(2-); Hepta-acylated KDO(2)-lipid (A); cytidine 5'-monophosphate(2-); Maltohexaose; cytosine; ethanol; glycerophosphatidylethanolamine; phenylacetaldehyde; L-histidine zwitterion; dimethyl sulfoxide; (S)-propane-1,2-diol; 3-phenylpropionate; N-acetyl-alpha-D-glucosamine 1-phosphate(2-); galactitol; 1-phosphonato-alpha-D-glucuronate(3-); O-phosphonato-L-threonine(2-); formaldehyde; pyridoxine; N-acetyl-alpha-D-galactosamine; sulfur dioxide; dimethyl sulfide; N-acetyl-alpha-D-galactosamine 1-phosphate(2-); hydrogen cyanide; O(4)-phosphonatotyrosine(2-); UDP-N-acetyl-alpha-D-glucosamine(2-); UDP-N-acetyl-alpha-D-galactosamine(2-); UDP-alpha-D-glucose(2-); UDP-alpha-D-galactose(2-); UDP-alpha-D-glucuronate(3-); 1,4-alpha-D-glucan; O-phosphonato-L-serine(2-); 5'-xanthylate(2-); 2'-deoxyadenosine 5'-monophosphate(2-); 2'-deoxyinosine 5'-phosphate(2-); isethionate; arsenite(3-); thiocyanate; Ferric 2,3-dihydroxybenzoylserine; Ferroxamine minus Fe(3); choline alfoscerate; sn-glycero-3-phosphoglycerol(1-); 1-(sn-glycero-3-O-phosphonato)-1D-myo-inositol; sn-glycero-3-phosphoserine(1-); 2-phenylethanaminium; 3,4-dihydroxyphenylacetaldehyde; L-cysteine zwitterion; guanosine; orotate; 2-(alpha-D-mannosyl)-D-glycerate; L-methionine (R)-S-oxide; 2'-deoxyguanosine 5'-monophosphate(2-); (4-hydroxyphenyl)acetaldehyde; 3-(3-hydroxyphenyl)propanoate; alpha-D-mannose 6-phosphate(2-); Thiosulfate; dinitrogen oxide; Maltotetraose; D-alanyl-D-alanine zwitterion; dTMP(2-); (R)-lipoic acid; pyridoxal; D-glucopyranose 1-phosphate(2-); L-prolinylglycine zwitterion; beta-D-galactose; dUMP(2-); (R)-propane-1,2-diol; superoxide; alpha-D-galactose 1-phosphate(2-); 2'-deoxycytosine 5'-monophosphate(2-); 2',3'-cyclic CMP(1-); 3'-CMP(2-); 7H-purine-2,6,8-triol; shikimate; Coprogen unloaded (no Fe(III)); silver(1+); D-cysteine zwitterion; O-acetyl-L-serine; copper(1+); aerobactinate(3-); dopaminium(1+); D-tartrate(2-); L-galactonate; L-homoserine; (S)-carnitine; L-alanine-D-glutamate-meso-2,6-diaminoheptanedioate-D-alanine; 5-dehydro-D-gluconate; L-alanine-D-glutamate-meso-2,6-diaminoheptanedioate; psicosyllysine(1+); N-Acetyl-D-glucosamine(anhydrous)N-Acetylmuramic acid; propanal; L-alanyl-D-glutamate(1-); S-methyl-5-thio-D-ribofuranose; L-alanyl-L-glutamate(1-); tetracycline zwitterion; minocycline zwitterion; hydroquinone O-beta-D-glucopyranoside; D-xylonate; (2R,4S)-2-methyltetrahydrofuran-2,3,3,4-tetrol; doxorubicin; 3-sulfopropanediol(1-); caesium(1+); Fusidic acid; methylphosphonate(1-); chloramphenicol; novobiocin; 2-deoxy-D-glucopyranose.

Boundary reactions, extracellular space, leaves the system: 6-sulfo-alpha-D-quinovose(1-); N-(4-aminobenzoyl)-L-glutamate; rifampicin; 1-O-methyl-Beta-D-glucuronate; (-)-quinic acid; 3-hydroxypropionate.

Boundary reactions, cytosol, leaves the system: S-adenosyl-4-methylthio-2-oxobutanoate; 5-deoxy-D-ribose; oxamate; ammonioacetaldehyde; p-cresol; (2R,4S)-2-methyltetrahydrofuran-2,3,3,4-tetrol.